One subsystem of AGORA2 Acinetobacter baumannii AB 908 13, a genome-scale metabolic model of Acinetobacter baumannii AB 908 13, version 2.01: 13 reactions and 14 genes.

1. 4-amino-5-hydroxymethyl-2-methylpyrimidine synthetase
   5-amino-1-(5-phospho-D-ribosyl)imidazole + H2O => 4-Amino-5-hydroxymethyl-2-methylpyrimidine + glycolaldehyde + 0.5 O2 + phosphate  (cytosol)
   Genes: B763_RS0110975

2. hydroxymethylpyrimidine kinase (ATP), EC 2.7.1.49
   4-Amino-5-hydroxymethyl-2-methylpyrimidine + ATP => 4-Amino-2-methyl-5-phosphomethylpyrimidine + ADP + H+  (cytosol)
   Genes: B763_RS0103995

3. phosphomethylpyrimidine kinase, EC 2.7.4.7
   4-Amino-2-methyl-5-phosphomethylpyrimidine + ATP => 2-Methyl-4-amino-5-hydroxymethylpyrimidine diphosphate + ADP  (cytosol)
   Genes: 1221267.3.766_18.peg

4. thiamine-phosphate diphosphorylase, EC 2.5.1.3
   2-Methyl-4-amino-5-hydroxymethylpyrimidine diphosphate + 4-Methyl-5-(2-phosphoethyl)-thiazole + H+ => Diphosphate + Thiamin monophosphate  (cytosol)
   Genes: B763_RS0112590

5. thiamine-phosphate kinase, EC 2.7.4.16
   ATP + Thiamin monophosphate => ADP + Thiamine diphosphate  (cytosol)
   Genes: B763_RS0112450

6. Thiamine-phosphate diphosphorylase
   2-Methyl-4-amino-5-hydroxymethylpyrimidine diphosphate + 4-Methyl-5-[2-(phosphonooxy)ethyl]-1,3-thiazole-2-carboxylate + 2 H+ <=> CO2 + Diphosphate + Thiamin monophosphate  (cytosol)
   Genes: 1221267.3.2415_5.peg

7. 4-amino-2-methyl-5-phosphomethylpyrimidine synthetase
   5-amino-1-(5-phospho-D-ribosyl)imidazole + H2O + NAD+ => 4-Amino-2-methyl-5-phosphomethylpyrimidine + 2 Formate + 3 H+ + NADH  (cytosol)

8. 4-amino-2-methyl-5-phosphomethylpyrimidine synthetase
   5-amino-1-(5-phospho-D-ribosyl)imidazole + S-Adenosyl-L-methionine => 4-Amino-2-methyl-5-phosphomethylpyrimidine + carbon monoxide + 5-Deoxyadenosine + Formate + 2 H+ + L-methionine  (cytosol)
   Genes: 1221267.3.2100_16.peg

9. Glycine oxidase, EC 1.4.3.19
   Glycine + O2 => Hydrogen peroxide + Iminoglycine  (cytosol)
   Genes: 1221267.3.3039.peg

10. Thiazole synthase
   1-deoxy-D-xylulose 5-phosphate + Iminoglycine + Thiocarboxy-[ThiS protein] <=> 2-[(2R,5Z)-2-Carboxy-4-methylthiazol-5(2H)-ylidene]ethyl phosphate + 2 H2O + H+ + [ThiS protein]  (cytosol)
   Genes: 1221267.3.1314.peg

11. Glycine oxidase, EC 1.4.3.19, 1.4.3.3
   Glycine + H2O + O2 => glyoxylate + Hydrogen peroxide + Ammonium  (cytosol)
   Genes: B763_RS0115800

12. hydroxyethylthiazole kinase, EC 2.7.1.50
   4-Methyl-5-(2-hydroxyethyl)-thiazole + ATP => 4-Methyl-5-(2-phosphoethyl)-thiazole + ADP + H+  (cytosol)
   Genes: B763_RS0112220

13. thiazole phosphate synthesis
   ATP + L-cysteine + 1-deoxy-D-xylulose 5-phosphate + L-tyrosine => 4-Hydroxy-benzyl alcohol + 4-Methyl-5-(2-phosphoethyl)-thiazole + L-alanine + AMP + CO2 + H2O + H+ + Diphosphate  (cytosol)
   Genes: B763_RS0106900 and unknown genes and B763_RS0111130 and unknown gene and B763_RS0106905

Subsystem: Thiamine metabolism